One subsystem of AGORA2 Acinetobacter sp ATCC 27244, a genome-scale metabolic model of Acinetobacter sp ATCC 27244, version 2.01: 10 reactions and 8 genes.

reaction | equation | compartment | EC | gene rule | PMID
acyl-carrier protein synthase | apoprotein + CoA -> acyl carrier protein + H+ + adenosine 3,5-bismonophosphate(4-) | cytosol | 2.7.8.7 | - | -
3-methyl-2-oxobutanoate hydroxymethyltransferase | 3-methyl-2-oxobutanoate + H2O + 5,10-Methylenetetrahydrofolate -> 2-Dehydropantoate + 5,6,7,8-Tetrahydrofolate | cytosol | 2.1.2.11 | HMPREF0023_RS11435 | -
2 dehydropantoate 2 reductase | 2-Dehydropantoate + H+ + NADPH <-> NADP+ + (R)-Pantoate | cytosol | 1.1.1.169 | HMPREF0023_RS11880 or HMPREF0023_RS14255 | -
pantothenate synthase | beta-alanine + ATP + (R)-Pantoate -> AMP + H+ + (R)-Pantothenate + Diphosphate | cytosol | 6.3.2.1 | HMPREF0023_RS11430 | -
Pantothenate Kinase | ATP + (R)-Pantothenate -> D-4-Phosphopantothenate + ADP + H+ | cytosol | 2.7.1.33 | HMPREF0023_RS08480 | -
Phosphopantothenate-Cysteine Ligase | D-4-Phosphopantothenate + ATP + L-cysteine -> N-((R)-4-Phosphopantothenoyl)-L-cysteine + AMP + H+ + Diphosphate | cytosol | 6.3.2.-, 6.3.2.5 | HMPREF0023_RS11760 | -
Phosphopantothenoylcysteine Decarboxylase | N-((R)-4-Phosphopantothenoyl)-L-cysteine + H+ -> CO2 + Pantetheine 4-phosphate | cytosol | 4.1.1.36 | HMPREF0023_RS11760 and HMPREF0023_RS11760 | -
Phosphopantetheine Adenylyltransferase (Ec 2.7.7.3) | ATP + H+ + Pantetheine 4-phosphate -> Dephospho-CoA + Diphosphate | cytosol | - | HMPREF0023_RS09490 | -
Dephospho Coenzyme A Kinase | ATP + Dephospho-CoA -> ADP + CoA + H+ | cytosol | 2.7.1.24 | HMPREF0023_RS12635 | -
(R)-4-Phosphopantothenate:L-Cysteine Ligase Ec:6.3.2.5 | D-4-Phosphopantothenate + CTP + L-cysteine -> N-((R)-4-Phosphopantothenoyl)-L-cysteine + CMP + H+ + Diphosphate | cytosol | 6.3.2.5 | HMPREF0023_RS11760 | -

Genes: HMPREF0023_RS12635, HMPREF0023_RS11880, HMPREF0023_RS14255, HMPREF0023_RS11435, HMPREF0023_RS11430, HMPREF0023_RS08480, HMPREF0023_RS11760, HMPREF0023_RS09490

Subsystem: CoA synthesis